Glycerol and Glycerol-3-phosphate Uptake and Utilization in [Mannheimia] succiniciproducens MBEL55E
Subsystem of Mannheimia_succiniciproducens_MBEL55E_SEED_model (yw595/SEED), a genome-scale metabolic model of [Mannheimia] succiniciproducens MBEL55E. It holds 7 reactions and 7 genes.

reaction | equation | compartment | EC | gene rule | PMID
rxn01416: thiosulfate:cyanide sulfurtranserase | HCN + H2S2O3 <-> Sulfite + Thiocyanate | cytosol | 2.8.1.1 | peg.2056 | -
rxn00615: ATP:glycerol 3-phosphotransferase | ATP + Glycerol <-> ADP + Glycerol-3-phosphate | cytosol | 2.7.1.30 | peg.1872 | -
rxn00616: sn-Glycerol-3-phosphate:(acceptor) 2-oxidoreductase | FAD + Glycerol-3-phosphate <-> Glycerone-phosphate + FADH2 | cytosol | 1.1.99.5 | peg.1876 and peg.1877 and peg.1878 | -
rxn00612: sn-Glycerol-3-phosphate:NADP+ 2-oxidoreductase | NADP + Glycerol-3-phosphate <-> NADPH + H+ + Glycerone-phosphate | cytosol | 1.1.1.94 | peg.2086 | -
rxn00611: sn-Glycerol-3-phosphate:NAD+ 2-oxidoreductase | NAD + Glycerol-3-phosphate <-> NADH + H+ + Glycerone-phosphate | cytosol | 1.1.1.8 | peg.2086 | -
rxn01073: sn-Glycero-3-phosphoethanolamine glycerophosphohydrolase | H2O + Glycerophosphoethanolamine <-> Glycerol-3-phosphate + Aminoethanol | cytosol | 3.1.4.46 | peg.1875 | -
rxn00758: sn-Glycero-3-phosphocholine glycerophosphohydrolase | H2O + Glycerophosphocholine <-> Glycerol-3-phosphate + Choline | cytosol | 3.1.4.46 | peg.1875 | -